methylaspartate cycle in an organism or community that the file does not name
Subsystem of MAG9 (Sahak212/metabolic_models), a genome-scale metabolic model of an organism or community that the file does not name. It holds 17 reactions and 11 genes.

reaction | equation | compartment | EC | gene rule | PMID
L-threo-3-Methylaspartate carboxy-aminomethylmutase | L-threo-3-Methylaspartate ⇌ L-Glutamate | cytosol | 5.4.99.1 | contig_156_pilon_pilon_34139_34531 and contig_156_pilon_pilon_35878_37323 | -
L-Glutamate:NAD+ oxidoreductase (deaminating) | H2O + NAD + L-Glutamate ⇌ H+ + NH3 + NADH + 2-Oxoglutarate | cytosol | 1.4.1.3 | contig_24_pilon_pilon_93453_92131 or contig_461_pilon_pilon_213_1535 | -
Isocitrate:NADP+ oxidoreductase (decarboxylating) | NADP + Isocitrate ⇌ CO2 + 2-Oxoglutarate + NADPH | cytosol | 1.1.1.42 | contig_201_pilon_pilon_320047_321027 | -
acetyl-CoA:oxaloacetate C-acetyltransferase (thioester-hydrolysing) | H+ + CoA + Citrate ⇌ H2O + Acetyl-CoA + Oxaloacetate | cytosol | 2.3.3.3, 2.3.3.16, 2.3.3.1, 4.1.3.7 | contig_201_pilon_pilon_316967_318082 | -
Isocitrate:NADP+ oxidoreductase (decarboxylating) | NADP + Isocitrate ⇌ H+ + NADPH + Oxalosuccinate | cytosol | 1.1.1.42 | contig_201_pilon_pilon_320047_321027 | -
oxalosuccinate carboxy-lyase (2-oxoglutarate-forming) | H+ + Oxalosuccinate → CO2 + 2-Oxoglutarate | cytosol | 1.1.1.42 | contig_201_pilon_pilon_320047_321027 | -
Isocitrate:NADP+ oxidoreductase | NADP + D-threo-Isocitric acid ⇌ H+ + NADPH + Oxalosuccinate | cytosol | 1.1.1.42 | contig_201_pilon_pilon_320047_321027 | -
Isocitrate:NADP+ oxidoreductase | NADP + D-erythro-Isocitric acid ⇌ H+ + NADPH + Oxalosuccinate | cytosol | 1.1.1.42 | contig_201_pilon_pilon_320047_321027 | -
L-threo-3-Methylaspartate ammonia-lyase | L-threo-3-Methylaspartate ⇌ NH3 + Mesaconate | cytosol | 4.3.1.2 | contig_156_pilon_pilon_37335_38564 | -
Isocitrate:NADP+ oxidoreductase (decarboxylating) | NADP + D-threo-Isocitric acid → CO2 + 2-Oxoglutarate + NADPH | cytosol | 1.1.1.42 | contig_201_pilon_pilon_320047_321027 | -
Isocitrate:NADP+ oxidoreductase (decarboxylating) | NADP + D-erythro-Isocitric acid → CO2 + 2-Oxoglutarate + NADPH | cytosol | 1.1.1.42 | contig_201_pilon_pilon_320047_321027 | -
fumarate reductase | Fumarate + Menaquinol 8 → Succinate + Menaquinone 8 | cytosol | 1.3.5.1 | contig_24_pilon_pilon_145007_143460 and (scaffold_413_pilon_pilon_63797_62124 or scaffold_413_pilon_pilon_58737_57265 or scaffold_413_pilon_pilon_56600_55116) | -
fumarate reductase complex (i.e. FRD, involved in anaerobic respiration, repressed in aerobic respiration) | Succinate + Ubiquinone-8 → Fumarate + Ubiquinol-8 | cytosol | 1.3.5.1 | contig_24_pilon_pilon_145007_143460 | -
fumarate reductase | Fumarate + 2-Demethylmenaquinol 8 → Succinate + 2-Demethylmenaquinone 8 | cytosol | 1.3.5.1 | contig_24_pilon_pilon_145007_143460 and (scaffold_413_pilon_pilon_63797_62124 or scaffold_413_pilon_pilon_58737_57265 or scaffold_413_pilon_pilon_56600_55116) | -
Succinic dehydrogenase | Succinate + Ubiquinone-6 → Fumarate + Ubiquinol-6 | cytosol | 1.3.5.1 | contig_24_pilon_pilon_145007_143460 | -
succinate dehydrogenase (menaquinol 7:0 proton) | Fumarate [cytosol] + mql7 [extracellular space] ⇌ Succinate [cytosol] + Menaquinone 7 [extracellular space] | several | 1.3.5.1 | contig_24_pilon_pilon_145007_143460 and (scaffold_413_pilon_pilon_63797_62124 or scaffold_413_pilon_pilon_58737_57265 or scaffold_413_pilon_pilon_56600_55116) | -
succinate dehydrogenase (methylmenaquinol 7: 0proton) | Fumarate [cytosol] + methymenaquinol 7 [extracellular space] → Succinate [cytosol] + methylmenaquinone 7 [extracellular space] | several | 1.3.5.1 | contig_24_pilon_pilon_145007_143460 and (scaffold_413_pilon_pilon_63797_62124 or scaffold_413_pilon_pilon_58737_57265 or scaffold_413_pilon_pilon_56600_55116) | -

Genes: contig_24_pilon_pilon_93453_92131, contig_461_pilon_pilon_213_1535, contig_156_pilon_pilon_34139_34531, contig_156_pilon_pilon_35878_37323, contig_201_pilon_pilon_320047_321027, contig_201_pilon_pilon_316967_318082, contig_156_pilon_pilon_37335_38564, contig_24_pilon_pilon_145007_143460, scaffold_413_pilon_pilon_63797_62124, scaffold_413_pilon_pilon_58737_57265, scaffold_413_pilon_pilon_56600_55116